One subsystem of output_orthofinder_from_IAI1 (PaulineGHG/aucomana), a genome-scale metabolic model of an organism or community that the file does not name: 3 reactions and 3 genes.

1. uroporphyrinogen decarboxylase
   uroporphyrinogen-III + 4 H+ => coproporphyrinogen III + 4 CO2  (cytosol)
   Genes: SF4069

2. coproporphyrinogen III oxidase
   coproporphyrinogen III + 2 H+ + dioxygen => protoporphyrinogen IX + 2 CO2 + 2 H2O  (cytosol)
   Genes: SF2489

3. protoporphyrin oxidase, flavoprotein
   protoporphyrinogen IX + 3 dioxygen => protoporphyrin IX + 3 hydrogen peroxide  (cytosol)
   Genes: SF3926

Subsystem: 3,8-divinyl-chlorophyllide a biosynthesis I (aerobic, light-dependent)